One subsystem of AGORA2 uncultured Blautia sp ERR1022472, a genome-scale metabolic model of uncultured Blautia sp ERR1022472, version 2.01: 122 reactions and 155 genes (part 1 of 2).

- 1,2-Diacyl-sn-glycerol (dioctadecanoyl, n-C18:0) [extracellular space] → 1,2-Diacyl-sn-glycerol (dioctadecanoyl, n-C18:0) [cytosol]. 1,2 diacylglycerol transport (extracellular to cytoplasm, n-C18:0), no gene assigned.
- Acetaldehyde [extracellular space] ⇌ Acetaldehyde [cytosol]. Acetaldehyde Reversible Transport, no gene assigned.
- N-acetyl-D-glucosamine [extracellular space] + Phosphoenolpyruvate [cytosol] → N-acetyl-D-glucosamine 6-phosphate(2-) [cytosol] + Pyruvate [cytosol]. N-Acetyl-D-glucosamine transport via PEP:Pyr PTS (EC 2.7.1.69), encoded by uncultured_Blautia_sp_ERR1022472.RAST.CDS.2599 or uncultured_Blautia_sp_ERR1022472.RAST.CDS.1851 or uncultured_Blautia_sp_ERR1022472.RAST.CDS.1313.
- Acetate [extracellular space] ⇌ Acetate [cytosol]. acetate transporter, no gene assigned.
- Adenosylcobalamin [extracellular space] + ATP [cytosol] + Water [cytosol] → Adenosylcobalamin [cytosol] + ADP [cytosol] + proton [cytosol] + hydrogenphosphate [cytosol]. Adenosylcobalamin transport via ABC system, encoded by uncultured_Blautia_sp_ERR1022472.RAST.CDS.545 or uncultured_Blautia_sp_ERR1022472.RAST.CDS.4107 or (uncultured_Blautia_sp_ERR1022472.RAST.CDS.1790 or uncultured_Blautia_sp_ERR1022472.RAST.CDS.546 or uncultured_Blautia_sp_ERR1022472.RAST.CDS.4108) or (uncultured_Blautia_sp_ERR1022472.RAST.CDS.547 or uncultured_Blautia_sp_ERR1022472.RAST.CDS.1791 or uncultured_Blautia_sp_ERR1022472.RAST.CDS.4109).
- D-Alanyl-D-alanine [extracellular space] + ATP [cytosol] + Water [cytosol] → ADP [cytosol] + D-Alanyl-D-alanine [cytosol] + proton [cytosol] + hydrogenphosphate [cytosol]. D-alanyl-D-alanine (DalaDala) transport via ABC system, encoded by (uncultured_Blautia_sp_ERR1022472.RAST.CDS.2805 or uncultured_Blautia_sp_ERR1022472.RAST.CDS.1052 or uncultured_Blautia_sp_ERR1022472.RAST.CDS.4122) or uncultured_Blautia_sp_ERR1022472.RAST.CDS.2806 or uncultured_Blautia_sp_ERR1022472.RAST.CDS.4121.
- L-alanyl-L-aspartate [extracellular space] + ATP [cytosol] + Water [cytosol] → ADP [cytosol] + L-alanyl-L-aspartate [cytosol] + proton [cytosol] + hydrogenphosphate [cytosol]. L-alanyl-L-aspartate transport via ABC system, encoded by uncultured_Blautia_sp_ERR1022472.RAST.CDS.486 or uncultured_Blautia_sp_ERR1022472.RAST.CDS.1054 or uncultured_Blautia_sp_ERR1022472.RAST.CDS.2650 or uncultured_Blautia_sp_ERR1022472.RAST.CDS.4123.
- L-alanyl-L-glutamine [extracellular space] + ATP [cytosol] + Water [cytosol] → ADP [cytosol] + L-alanyl-L-glutamine [cytosol] + proton [cytosol] + hydrogenphosphate [cytosol]. L-alanyl-L-glutamine transport via ABC system, encoded by uncultured_Blautia_sp_ERR1022472.RAST.CDS.486 or uncultured_Blautia_sp_ERR1022472.RAST.CDS.4123 or uncultured_Blautia_sp_ERR1022472.RAST.CDS.1054 or uncultured_Blautia_sp_ERR1022472.RAST.CDS.2650.
- L-alanyl-L-glutamate [extracellular space] + ATP [cytosol] + Water [cytosol] → ADP [cytosol] + L-alanyl-L-glutamate [cytosol] + proton [cytosol] + hydrogenphosphate [cytosol]. L-alanyl-L-glutamate transport via ABC system, encoded by uncultured_Blautia_sp_ERR1022472.RAST.CDS.4123 or uncultured_Blautia_sp_ERR1022472.RAST.CDS.1054 or uncultured_Blautia_sp_ERR1022472.RAST.CDS.2650 or uncultured_Blautia_sp_ERR1022472.RAST.CDS.486.
- L-alanylglycine [extracellular space] + ATP [cytosol] + Water [cytosol] → ADP [cytosol] + L-alanylglycine [cytosol] + proton [cytosol] + hydrogenphosphate [cytosol]. L-alanylglycine transport via ABC system, encoded by uncultured_Blautia_sp_ERR1022472.RAST.CDS.486 or uncultured_Blautia_sp_ERR1022472.RAST.CDS.4123 or uncultured_Blautia_sp_ERR1022472.RAST.CDS.2650 or uncultured_Blautia_sp_ERR1022472.RAST.CDS.1054.
- L-alanyl-L-histidine [extracellular space] + ATP [cytosol] + Water [cytosol] → ADP [cytosol] + L-alanyl-L-histidine [cytosol] + proton [cytosol] + hydrogenphosphate [cytosol]. L-alanyl-L-histidine transport via ABC system, encoded by uncultured_Blautia_sp_ERR1022472.RAST.CDS.2650 or uncultured_Blautia_sp_ERR1022472.RAST.CDS.1054 or uncultured_Blautia_sp_ERR1022472.RAST.CDS.4123 or uncultured_Blautia_sp_ERR1022472.RAST.CDS.486.
- L-alanyl-L-leucine [extracellular space] + ATP [cytosol] + Water [cytosol] → ADP [cytosol] + L-alanyl-L-leucine [cytosol] + proton [cytosol] + hydrogenphosphate [cytosol]. L-alanyl-L-leucine transport via ABC system, encoded by uncultured_Blautia_sp_ERR1022472.RAST.CDS.2650 or uncultured_Blautia_sp_ERR1022472.RAST.CDS.1054 or uncultured_Blautia_sp_ERR1022472.RAST.CDS.4123 or uncultured_Blautia_sp_ERR1022472.RAST.CDS.486.
- L-alanyl-L-threonine [extracellular space] + ATP [cytosol] + Water [cytosol] → ADP [cytosol] + L-alanyl-L-threonine [cytosol] + proton [cytosol] + hydrogenphosphate [cytosol]. L-alanyl-L-threonine transport via ABC system, encoded by uncultured_Blautia_sp_ERR1022472.RAST.CDS.1054 or uncultured_Blautia_sp_ERR1022472.RAST.CDS.2650 or uncultured_Blautia_sp_ERR1022472.RAST.CDS.4123 or uncultured_Blautia_sp_ERR1022472.RAST.CDS.486.
- S-Adenosyl-L-methionine [extracellular space] + proton [extracellular space] → S-Adenosyl-L-methionine [cytosol] + proton [cytosol]. S-adenosyl-L-methionine transport in via proton symport, no gene assigned.
- Arbutin [extracellular space] + Phosphoenolpyruvate [cytosol] → Arbutin 6-phosphate [cytosol] + Pyruvate [cytosol]. arbutin transport via PEP:Pyr PTS, encoded by uncultured_Blautia_sp_ERR1022472.RAST.CDS.1851 or uncultured_Blautia_sp_ERR1022472.RAST.CDS.1313 or uncultured_Blautia_sp_ERR1022472.RAST.CDS.2599.
- L-arabinose [extracellular space] + ATP [cytosol] + Water [cytosol] → ADP [cytosol] + L-arabinose [cytosol] + proton [cytosol] + hydrogenphosphate [cytosol]. L-arabinose transport via ABC system (EC 3.6.3.17), encoded by uncultured_Blautia_sp_ERR1022472.RAST.CDS.3355 or uncultured_Blautia_sp_ERR1022472.RAST.CDS.3356 or uncultured_Blautia_sp_ERR1022472.RAST.CDS.3354.
- L-aspartate [extracellular space] + proton [extracellular space] ⇌ L-aspartate [cytosol] + proton [cytosol]. L-aspartate reversible transport via proton symport, encoded by uncultured_Blautia_sp_ERR1022472.RAST.CDS.3502.
- ATP [cytosol] + Biotin [extracellular space] + Water [cytosol] → ADP [cytosol] + Biotin [cytosol] + proton [cytosol] + hydrogenphosphate [cytosol]. Biotin transport via ABC system, encoded by uncultured_Blautia_sp_ERR1022472.RAST.CDS.3404.
- ATP [cytosol] + butanesulfonate [extracellular space] + Water [cytosol] → ADP [cytosol] + butanesulfonate [cytosol] + proton [cytosol] + hydrogenphosphate [cytosol]. butanesulfonate transport via ABC system, encoded by uncultured_Blautia_sp_ERR1022472.RAST.CDS.217.
- calcium(2+) [extracellular space] + proton [cytosol] → calcium(2+) [cytosol] + proton [extracellular space]. Calcium transport via proton antiport, irreversible, encoded by uncultured_Blautia_sp_ERR1022472.RAST.CDS.2613.
- ATP [cytosol] + Cob(I)alamin [extracellular space] + Water [cytosol] → ADP [cytosol] + Cob(I)alamin [cytosol] + proton [cytosol] + hydrogenphosphate [cytosol]. Cob(1)alamin transport via ABC system (EC 3.6.3.33), encoded by uncultured_Blautia_sp_ERR1022472.RAST.CDS.4107 or (uncultured_Blautia_sp_ERR1022472.RAST.CDS.547 or uncultured_Blautia_sp_ERR1022472.RAST.CDS.1791 or uncultured_Blautia_sp_ERR1022472.RAST.CDS.4109) or (uncultured_Blautia_sp_ERR1022472.RAST.CDS.4108 or uncultured_Blautia_sp_ERR1022472.RAST.CDS.546 or uncultured_Blautia_sp_ERR1022472.RAST.CDS.1790) or uncultured_Blautia_sp_ERR1022472.RAST.CDS.545.
- ATP [cytosol] + Cob(II)alamin [extracellular space] + Water [cytosol] → ADP [cytosol] + Cob(II)alamin [cytosol] + proton [cytosol] + hydrogenphosphate [cytosol]. Cob(II)alamin transport via ABC system, encoded by uncultured_Blautia_sp_ERR1022472.RAST.CDS.4107.
- ATP [cytosol] + Cadmium [cytosol] + Water [cytosol] → ADP [cytosol] + Cadmium [extracellular space] + proton [cytosol] + hydrogenphosphate [cytosol]. cadmium transport out via ABC system (EC 3.6.3.3, 3.6.3.46), encoded by uncultured_Blautia_sp_ERR1022472.RAST.CDS.3470 or uncultured_Blautia_sp_ERR1022472.RAST.CDS.3462 or uncultured_Blautia_sp_ERR1022472.RAST.CDS.1741 or uncultured_Blautia_sp_ERR1022472.RAST.CDS.2587 or uncultured_Blautia_sp_ERR1022472.RAST.CDS.3461 or uncultured_Blautia_sp_ERR1022472.RAST.CDS.2611.
- ATP [cytosol] + L-cysteinylglycine [extracellular space] + Water [cytosol] → ADP [cytosol] + L-cysteinylglycine [cytosol] + proton [cytosol] + hydrogenphosphate [cytosol]. L-cysteinylglycine transport via ABC system, encoded by (uncultured_Blautia_sp_ERR1022472.RAST.CDS.4123 or uncultured_Blautia_sp_ERR1022472.RAST.CDS.2650 or uncultured_Blautia_sp_ERR1022472.RAST.CDS.1054 or uncultured_Blautia_sp_ERR1022472.RAST.CDS.486) or (uncultured_Blautia_sp_ERR1022472.RAST.CDS.2805 or uncultured_Blautia_sp_ERR1022472.RAST.CDS.1052 or uncultured_Blautia_sp_ERR1022472.RAST.CDS.4122) or uncultured_Blautia_sp_ERR1022472.RAST.CDS.2806 or uncultured_Blautia_sp_ERR1022472.RAST.CDS.4121.
- 2 Chloride [extracellular space] + proton [cytosol] ⇌ 2 Chloride [cytosol] + proton [extracellular space]. Chloride/proton antiport, no gene assigned.
- Carbon dioxide [extracellular space] ⇌ Carbon dioxide [cytosol]. CO2 Transporter via Diffusion, no gene assigned.
- Co2+ [cytosol] ⇌ Co2+ [extracellular space]. cobalt transport in/out via permease (no H+), encoded by uncultured_Blautia_sp_ERR1022472.RAST.CDS.4129.
- chromate [cytosol] + proton [extracellular space] ⇌ chromate [extracellular space] + proton [cytosol]. chromate transport out via proton antiport, encoded by uncultured_Blautia_sp_ERR1022472.RAST.CDS.3859.
- proton [extracellular space] + D-lactate [extracellular space] ⇌ proton [cytosol] + D-lactate [cytosol]. D-Lactate Transport via Proton Symport, no gene assigned.
- ATP [cytosol] + ethanesulfonate [extracellular space] + Water [cytosol] → ADP [cytosol] + ethanesulfonate [cytosol] + proton [cytosol] + hydrogenphosphate [cytosol]. ethanesulfonate transport via ABC system, encoded by uncultured_Blautia_sp_ERR1022472.RAST.CDS.217.
- Ethanol [extracellular space] + proton [extracellular space] ⇌ Ethanol [cytosol] + proton [cytosol]. ethanol reversible transport via proton symport, no gene assigned.
- Fe2+ [extracellular space] → Fe2+ [cytosol]. Transport of Iron (Fe2+), encoded by uncultured_Blautia_sp_ERR1022472.RAST.CDS.1736 or uncultured_Blautia_sp_ERR1022472.RAST.CDS.2615.
- ATP [cytosol] + Fe3+ [extracellular space] + Water [cytosol] → ADP [cytosol] + Fe3+ [cytosol] + proton [cytosol] + hydrogenphosphate [cytosol]. iron (III) transport via ABC system (EC 3.6.3.30), no gene assigned.
- Folate [extracellular space] + proton [extracellular space] ⇌ Folate [cytosol] + proton [cytosol]. Folate Transport via Proton Symport, no gene assigned.
- Formate [extracellular space] ⇌ Formate [cytosol]. formate transport via diffusion, no gene assigned.
- D-Fructose [extracellular space] + Phosphoenolpyruvate [cytosol] → D-Fructose 1-phosphate [cytosol] + Pyruvate [cytosol]. D-fructose transport via PEP:Pyr PTS, encoded by (uncultured_Blautia_sp_ERR1022472.RAST.CDS.2599 or uncultured_Blautia_sp_ERR1022472.RAST.CDS.1851 or uncultured_Blautia_sp_ERR1022472.RAST.CDS.1313) or uncultured_Blautia_sp_ERR1022472.RAST.CDS.2597 or uncultured_Blautia_sp_ERR1022472.RAST.CDS.2597 or uncultured_Blautia_sp_ERR1022472.RAST.CDS.2597.
- Fumarate [extracellular space] + proton [extracellular space] ⇌ Fumarate [cytosol] + proton [cytosol]. fumarate reversible transport via symport, encoded by uncultured_Blautia_sp_ERR1022472.RAST.CDS.3908.
- galactitol [extracellular space] + Phosphoenolpyruvate [cytosol] → Galactitol 1-phosphate [cytosol] + Pyruvate [cytosol]. Galactitol transport via PEP:Pyr PTS, encoded by uncultured_Blautia_sp_ERR1022472.RAST.CDS.2599 or uncultured_Blautia_sp_ERR1022472.RAST.CDS.1851 or uncultured_Blautia_sp_ERR1022472.RAST.CDS.1313.
- ATP [cytosol] + D-Galactose [extracellular space] + Water [cytosol] → ADP [cytosol] + D-Galactose [cytosol] + proton [cytosol] + hydrogenphosphate [cytosol]. D-galactose transport via ABC system (EC 3.6.3.17), encoded by uncultured_Blautia_sp_ERR1022472.RAST.CDS.1810 or (uncultured_Blautia_sp_ERR1022472.RAST.CDS.1811 and uncultured_Blautia_sp_ERR1022472.RAST.CDS.1809).
- D-Glucosamine [extracellular space] + Phosphoenolpyruvate [cytosol] → D-Glucosamine 6-phosphate [cytosol] + Pyruvate [cytosol]. D-glucosamine transport via PEP:Pyr PTS, encoded by uncultured_Blautia_sp_ERR1022472.RAST.CDS.2599 or uncultured_Blautia_sp_ERR1022472.RAST.CDS.1851 or uncultured_Blautia_sp_ERR1022472.RAST.CDS.1313.
- D-glucose [extracellular space] + Phosphoenolpyruvate [cytosol] → D-Glucose 6-phosphate [cytosol] + Pyruvate [cytosol]. D-glucose transport via PEP:Pyr PTS, encoded by (uncultured_Blautia_sp_ERR1022472.RAST.CDS.1313 or uncultured_Blautia_sp_ERR1022472.RAST.CDS.1851 or uncultured_Blautia_sp_ERR1022472.RAST.CDS.2599) or (uncultured_Blautia_sp_ERR1022472.RAST.CDS.2598 or uncultured_Blautia_sp_ERR1022472.RAST.CDS.1852 or uncultured_Blautia_sp_ERR1022472.RAST.CDS.2196 or uncultured_Blautia_sp_ERR1022472.RAST.CDS.3776).
- L-glutamate [extracellular space] + proton [extracellular space] ⇌ L-glutamate [cytosol] + proton [cytosol]. L-glutamate transport via proton symport, reversible, encoded by uncultured_Blautia_sp_ERR1022472.RAST.CDS.3502.
- ATP [cytosol] + Glycyl-L-asparagine [extracellular space] + Water [cytosol] → ADP [cytosol] + Glycyl-L-asparagine [cytosol] + proton [cytosol] + hydrogenphosphate [cytosol]. Glycyl-L-asparagine transport via ABC system, encoded by uncultured_Blautia_sp_ERR1022472.RAST.CDS.486 or uncultured_Blautia_sp_ERR1022472.RAST.CDS.2650 or uncultured_Blautia_sp_ERR1022472.RAST.CDS.1054 or uncultured_Blautia_sp_ERR1022472.RAST.CDS.4123.
- ATP [cytosol] + Glycyl-L-aspartate [extracellular space] + Water [cytosol] → ADP [cytosol] + Glycyl-L-aspartate [cytosol] + proton [cytosol] + hydrogenphosphate [cytosol]. Glycyl-L-aspartate transport via ABC system, encoded by uncultured_Blautia_sp_ERR1022472.RAST.CDS.486 or uncultured_Blautia_sp_ERR1022472.RAST.CDS.4123 or uncultured_Blautia_sp_ERR1022472.RAST.CDS.1054 or uncultured_Blautia_sp_ERR1022472.RAST.CDS.2650.
- ATP [cytosol] + Glycerol 3-phosphate [extracellular space] + Water [cytosol] → ADP [cytosol] + Glycerol 3-phosphate [cytosol] + proton [cytosol] + hydrogenphosphate [cytosol]. sn-Glycerol 3-phosphate transport via ABC system (EC 3.6.3.20), encoded by uncultured_Blautia_sp_ERR1022472.RAST.CDS.111 or (uncultured_Blautia_sp_ERR1022472.RAST.CDS.114 or uncultured_Blautia_sp_ERR1022472.RAST.CDS.2865).
- ATP [cytosol] + Gly-Cys [extracellular space] + Water [cytosol] → ADP [cytosol] + Gly-Cys [cytosol] + proton [cytosol] + hydrogenphosphate [cytosol]. Gly-Cys ABC transporter, encoded by (uncultured_Blautia_sp_ERR1022472.RAST.CDS.4123 or uncultured_Blautia_sp_ERR1022472.RAST.CDS.1054 or uncultured_Blautia_sp_ERR1022472.RAST.CDS.2650 or uncultured_Blautia_sp_ERR1022472.RAST.CDS.486) or (uncultured_Blautia_sp_ERR1022472.RAST.CDS.1051 or uncultured_Blautia_sp_ERR1022472.RAST.CDS.1953 or uncultured_Blautia_sp_ERR1022472.RAST.CDS.1835 or uncultured_Blautia_sp_ERR1022472.RAST.CDS.1913 or uncultured_Blautia_sp_ERR1022472.RAST.CDS.4124) or (uncultured_Blautia_sp_ERR1022472.RAST.CDS.1952 or uncultured_Blautia_sp_ERR1022472.RAST.CDS.1050 or uncultured_Blautia_sp_ERR1022472.RAST.CDS.1208 or uncultured_Blautia_sp_ERR1022472.RAST.CDS.2802 or uncultured_Blautia_sp_ERR1022472.RAST.CDS.1836 or uncultured_Blautia_sp_ERR1022472.RAST.CDS.488 or uncultured_Blautia_sp_ERR1022472.RAST.CDS.1912).
- ATP [cytosol] + Glycyl-L-glutamine [extracellular space] + Water [cytosol] → ADP [cytosol] + Glycyl-L-glutamine [cytosol] + proton [cytosol] + hydrogenphosphate [cytosol]. Glycyl-L-glutamine transport via ABC system, encoded by uncultured_Blautia_sp_ERR1022472.RAST.CDS.1054 or uncultured_Blautia_sp_ERR1022472.RAST.CDS.2650 or uncultured_Blautia_sp_ERR1022472.RAST.CDS.4123 or uncultured_Blautia_sp_ERR1022472.RAST.CDS.486.
- ATP [cytosol] + Glycyl-L-glutamate [extracellular space] + Water [cytosol] → ADP [cytosol] + Glycyl-L-glutamate [cytosol] + proton [cytosol] + hydrogenphosphate [cytosol]. Glycyl-L-glutamate transport via ABC system, encoded by uncultured_Blautia_sp_ERR1022472.RAST.CDS.1054 or uncultured_Blautia_sp_ERR1022472.RAST.CDS.2650 or uncultured_Blautia_sp_ERR1022472.RAST.CDS.4123 or uncultured_Blautia_sp_ERR1022472.RAST.CDS.486.
- Glycylleucine [extracellular space] + proton [extracellular space] → Glycylleucine [cytosol] + proton [cytosol]. Transport of Glycylleucine by the Apical Pept1 Amino Acid Transporters, encoded by uncultured_Blautia_sp_ERR1022472.RAST.CDS.4123 or uncultured_Blautia_sp_ERR1022472.RAST.CDS.2650 or uncultured_Blautia_sp_ERR1022472.RAST.CDS.1054 or uncultured_Blautia_sp_ERR1022472.RAST.CDS.486.
- ATP [cytosol] + Glycyl-L-methionine [extracellular space] + Water [cytosol] → ADP [cytosol] + Glycyl-L-methionine [cytosol] + proton [cytosol] + hydrogenphosphate [cytosol]. Glycyl-L-methionine transport via ABC system, encoded by uncultured_Blautia_sp_ERR1022472.RAST.CDS.486 or uncultured_Blautia_sp_ERR1022472.RAST.CDS.1054 or uncultured_Blautia_sp_ERR1022472.RAST.CDS.2650 or uncultured_Blautia_sp_ERR1022472.RAST.CDS.4123.
- ATP [cytosol] + Glycylphenylalanine [extracellular space] + Water [cytosol] → ADP [cytosol] + Glycylphenylalanine [cytosol] + proton [cytosol] + hydrogenphosphate [cytosol]. Glycyl-L-phenylalanine transport via ABC system, encoded by uncultured_Blautia_sp_ERR1022472.RAST.CDS.4123 or uncultured_Blautia_sp_ERR1022472.RAST.CDS.1054 or uncultured_Blautia_sp_ERR1022472.RAST.CDS.2650 or uncultured_Blautia_sp_ERR1022472.RAST.CDS.486.
- ATP [cytosol] + Glycylproline [extracellular space] + Water [cytosol] → ADP [cytosol] + Glycylproline [cytosol] + proton [cytosol] + hydrogenphosphate [cytosol]. Glycyl-L-proline transport via ABC system, encoded by uncultured_Blautia_sp_ERR1022472.RAST.CDS.486 or uncultured_Blautia_sp_ERR1022472.RAST.CDS.4123 or uncultured_Blautia_sp_ERR1022472.RAST.CDS.1054 or uncultured_Blautia_sp_ERR1022472.RAST.CDS.2650.
- ATP [cytosol] + Glycyl-L-tyrosine [extracellular space] + Water [cytosol] → ADP [cytosol] + Glycyl-L-tyrosine [cytosol] + proton [cytosol] + hydrogenphosphate [cytosol]. Glycyl-L-tyrosine transport via ABC system, encoded by uncultured_Blautia_sp_ERR1022472.RAST.CDS.2650 or uncultured_Blautia_sp_ERR1022472.RAST.CDS.1054 or uncultured_Blautia_sp_ERR1022472.RAST.CDS.4123 or uncultured_Blautia_sp_ERR1022472.RAST.CDS.486.
- Water [extracellular space] ⇌ Water [cytosol]. H2O Transport via Diffusion, no gene assigned.
- ATP [cytosol] + Water [cytosol] + Protoheme [extracellular space] → ADP [cytosol] + proton [cytosol] + Protoheme [cytosol] + hydrogenphosphate [cytosol]. Heme transport via ABC system (EC 3.6.3.41), encoded by uncultured_Blautia_sp_ERR1022472.RAST.CDS.3823.
- ATP [cytosol] + Water [cytosol] + hexanesulfonate [extracellular space] → ADP [cytosol] + proton [cytosol] + hexanesulfonate [cytosol] + hydrogenphosphate [cytosol]. hexanesulfonate transport via ABC system, encoded by uncultured_Blautia_sp_ERR1022472.RAST.CDS.217.
- ATP [cytosol] + Water [cytosol] + Hg2+ [cytosol] → ADP [cytosol] + proton [cytosol] + Hg2+ [extracellular space] + hydrogenphosphate [cytosol]. Mercury (Hg+2) ABC transporter, encoded by uncultured_Blautia_sp_ERR1022472.RAST.CDS.2587 or uncultured_Blautia_sp_ERR1022472.RAST.CDS.1741 or uncultured_Blautia_sp_ERR1022472.RAST.CDS.3462 or uncultured_Blautia_sp_ERR1022472.RAST.CDS.3470 or uncultured_Blautia_sp_ERR1022472.RAST.CDS.3461 or uncultured_Blautia_sp_ERR1022472.RAST.CDS.2611.
- ATP [cytosol] + Water [cytosol] + L-isoleucine [extracellular space] → ADP [cytosol] + proton [cytosol] + L-isoleucine [cytosol] + hydrogenphosphate [cytosol]. L-isoleucine transport via ABC system, encoded by uncultured_Blautia_sp_ERR1022472.RAST.CDS.2736 or uncultured_Blautia_sp_ERR1022472.RAST.CDS.2735 or uncultured_Blautia_sp_ERR1022472.RAST.CDS.2737 or uncultured_Blautia_sp_ERR1022472.RAST.CDS.2738 or uncultured_Blautia_sp_ERR1022472.RAST.CDS.2734.
- ATP [cytosol] + Water [cytosol] + Isethionic acid [extracellular space] → ADP [cytosol] + proton [cytosol] + Isethionic acid [cytosol] + hydrogenphosphate [cytosol]. isethionate transport via ABC system, encoded by uncultured_Blautia_sp_ERR1022472.RAST.CDS.217.

Subsystem: Transport, extracellular